Pyruvate metabolism in Enterococcus faecalis T18
Subsystem of AGORA2 Enterococcus faecalis T18, a genome-scale metabolic model of Enterococcus faecalis T18, version 2.01. It holds 17 reactions and 23 genes.

1. acetaldehyde dehydrogenase (acetylating), EC 1.2.1.10
   Acetaldehyde + CoA + NAD+ ⇌ Acetyl-CoA + H+ + NADH  (cytosol)
   Genes: WMY_RS06955 or WMY_RS10215

2. Acetyl-CoA:carbon-dioxide ligase (ADP-forming), EC 6.4.1.2
   Acetyl-CoA + Carboxybiotin-carboxyl-carrier protein → Holocarboxylase (biotin covalent bound to Lys residue of apoC) + Malonyl-CoA  (cytosol)
   Genes: WMY_RS14960 and WMY_RS14965

3. Pyruvate-flavodoxin oxidoreductase (EC 1.2.7.-), EC 1.2.7.1
   Acetyl-CoA + CO2 + Reduced ferredoxin ⇌ CoA + Oxidized ferredoxin + H+ + Pyruvate  (cytosol)
   Genes: WMY_RS12380 or WMY_RS13745

4. pyruvate formate lyase, EC 2.3.1.54
   CoA + Pyruvate → Acetyl-CoA + Formate  (cytosol)
   Genes: WMY_RS10160 or WMY_RS10155

5. phosphotransacetylase, EC 2.3.1.8
   Acetyl-CoA + phosphate ⇌ Acetyl phosphate + CoA  (cytosol)
   Genes: WMY_RS07195

6. acetate kinase, EC 2.7.2.1
   Acetate + ATP ⇌ Acetyl phosphate + ADP  (cytosol)
   Genes: WMY_RS11810

7. alcohol dehydrogenase (glycerol), EC 1.1.1.1
   D-Glyceraldehyde + H+ + NADH ⇌ Glycerol + NAD+  (cytosol)
   Genes: WMY_RS10260 or WMY_RS11175 or WMY_RS06955

8. alcohol dehydrogenase (butanol), EC 1.1.1.-
   butanol + NAD+ ⇌ Butanal + H+ + NADH  (cytosol)
   Genes: WMY_RS04115 and unknown gene

9. Dihydroxyacetone phosphotransferase, EC 2.7.1.121
   glycerone + Phosphoenolpyruvate → Dihydroxyacetone phosphate + Pyruvate  (cytosol)
   Genes: WMY_RS09260 or WMY_RS09260 or WMY_RS09270 or WMY_RS09265

10. Methylglyoxal Synthase, EC 4.2.3.3
   Dihydroxyacetone phosphate → methylglyoxal + phosphate  (cytosol)
   Genes: WMY_RS07145

11. Lactoylglutathione Lyase, EC 4.4.1.5
   Reduced glutathione + methylglyoxal → (R)-S-lactoylglutathionate(1-)  (cytosol)
   Genes: WMY_RS08230

12. Hydroxyacylglutathione Hydrolase, EC 3.1.2.6
   H2O + (R)-S-lactoylglutathionate(1-) → Reduced glutathione + H+ + D-lactate  (cytosol)
   Genes: WMY_RS13330

13. Lactaldehyde Dehydrogenase, EC 1.2.1.22
   H2O + (S)-lactaldehyde + NAD+ → 2 H+ + L-lactate + NADH  (cytosol)
   Genes: WMY_RS04405

14. L-Lactate dehydrogenase, irreversible
   2 Ferricytochrome c + L-lactate → 2 Ferrocytochrome C + 2 H+ + Pyruvate  (cytosol)
   Genes: WMY_RS05415 or WMY_RS04410

15. L-Lactate dehydrogenase (ubiquinone), EC 1.1.2.3
   L-lactate + Ubiquinone-8 → Pyruvate + Ubiquinol-8  (cytosol)
   Genes: WMY_RS04410 or WMY_RS05415

16. L-Lactate dehydrogenase (menaquinone), EC 1.1.2.3
   L-lactate + Menaquinone 8 → Menaquinol 8 + Pyruvate  (cytosol)
   Genes: WMY_RS05415 or WMY_RS04410

17. Malic Enzyme (NADP), EC 1.1.1.40
   L-malate + NADP+ → CO2 + NADPH + Pyruvate  (cytosol)
   Genes: WMY_RS08555

Genes: WMY_RS06955, WMY_RS10215, WMY_RS14960, WMY_RS14965, WMY_RS11810, WMY_RS10260, WMY_RS11175, WMY_RS04115, WMY_RS09260, WMY_RS09270, WMY_RS09265, WMY_RS13330, WMY_RS04405, WMY_RS08230, WMY_RS05415, WMY_RS04410, WMY_RS08555, WMY_RS07145, WMY_RS10160, WMY_RS10155, WMY_RS12380, WMY_RS13745, WMY_RS07195